One subsystem of Rhodopirellula_europaea_6C_1 (AuReMe/HoloInteract), a genome-scale metabolic model of Rhodopirellula europaea 6C: 5 reactions and 4 genes.
The model file names no subsystems; reactions are grouped by the subsystem or pathway that their identifiers have in BiGG, VMH, KEGG or MetaCyc, so a group may be only a fragment of its pathway.

1. D-Altronate:NAD+ 3-oxidoreductase
   NAD+ + D-altronate <=> H+ + NADH + D-tagaturonate  (cytosol)
   Genes: BSI__Clin_U_DA1__k141_160086_135

2. D-Galacturonate ketol-isomerase
   aldehydo-D-galacturonate <=> D-tagaturonate  (cytosol)
   Genes: BSI__Clin_U_DA1__k141_92625_27

3. D-glucuronate aldose-ketose-isomerase
   aldehydo-D-glucuronate <=> D-fructuronate  (cytosol)
   Genes: BSI__Clin_U_DA1__k141_92625_27

4. D-Altronate hydro-lyase
   D-altronate <=> H2O + 2-dehydro-3-deoxy-D-gluconate  (cytosol)
   Genes: BSI__Clin_U_DA1__k141_132676_4

5. ATP:2-dehydro-3-deoxy-D-gluconate 6-phosphotransferase
   2-dehydro-3-deoxy-D-gluconate + ATP <=> H+ + 2-dehydro-3-deoxy-D-gluconate 6-phosphate + ADP  (cytosol)
   Genes: BSI__Clin_U_DA1__k141_166343_131

Subsystem: superpathway of hexuronide and hexuronate degradation